Published model iJN746: Central Metabolism
Organism: Pseudomonas putida KT2440
2 reactions and 3 genes.
The model file names no subsystems; reactions are grouped by the subsystem or pathway that their identifiers have in BiGG, VMH, KEGG or MetaCyc, so a group may be only a fragment of its pathway.

reaction | equation | compartment | EC | gene rule | PMID
G3PD: glycerol-3-phosphate dehydrogenase (FAD) | Flavin adenine dinucleotide oxidized + Glycerol 3-phosphate => Dihydroxyacetone phosphate + Flavin adenine dinucleotide reduced | cytosol | 1.1.5.3, 1.1.99.5 | PP_1073 | -
OCOAT1: 3-oxoacid CoA-transferase (Succinyl-CoA: acetoacetate) | Acetoacetate + Succinyl-CoA => Acetoacetyl-CoA + Succinate | cytosol | 2.8.3.5 | PP_3123 and PP_3122 | -